Transport, periplasmatic in Escherichia coli P0304816 11 (part 1 of 6)
Subsystem of AGORA2 Escherichia coli P0304816 11, a genome-scale metabolic model of Escherichia coli P0304816 11, version 2.01. It holds 1143 reactions.

1. 1,5-Diaminopentane diffusion extracellular to periplasm (15DAPtex)
   1,5-Diaminopentane [extracellular space] ⇌ 1,5-Diaminopentane [periplasm]

2. Lysine/Cadaverine antiporter, periplasmatic (CADVtpp)
   1,5-Diaminopentane [cytosol] + proton [periplasm] + L-lysine [periplasm] ⇌ 1,5-Diaminopentane [periplasm] + proton [cytosol] + L-lysine [cytosol]

3. L-lysine reversible transport via proton symport, periplasmatic (LYSt2rpp)
   proton [periplasm] + L-lysine [periplasm] ⇌ proton [cytosol] + L-lysine [cytosol]

4. L-lysine transport out via proton antiport (cytoplasm to extracellular), periplasmatic (LYSt3pp)
   proton [periplasm] + L-lysine [cytosol] → proton [cytosol] + L-lysine [periplasm]

5. L-lysine diffusion extracellular to periplasm (LYS_Ltex)
   L-lysine [extracellular space] ⇌ L-lysine [periplasm]

6. 1,5-Diaminopentane (cadaverine) export, periplasmatic (15DAPtpp)
   1,5-Diaminopentane [cytosol] → 1,5-Diaminopentane [periplasm]

7. 1-hydroxy S-ibuprofen-glucuronide diffusion extracellular to periplasm (1HIBUPGLU_Stex)
   1-hydroxy S-ibuprofen-glucuronide [extracellular space] ⇌ 1-hydroxy S-ibuprofen-glucuronide [periplasm]

8. Glucuronate transport in via proton symport (in),1-hydroxy S-ibuprofen-glucuronide, periplasmatic (1HIBUPGLU_St2pp)
   1-hydroxy S-ibuprofen-glucuronide [periplasm] + proton [periplasm] → 1-hydroxy S-ibuprofen-glucuronide [cytosol] + proton [cytosol]

9. beta-glucuronidase reaction product export,1-hydroxy S-ibuprofen, periplasmatic (1HIBUP_Stepp)
   1-hydroxy S-ibuprofen [cytosol] → 1-hydroxy S-ibuprofen [periplasm]

10. 1-hydroxy S-ibuprofen diffusion extracellular to periplasm (1HIBUP_Stex)
   1-hydroxy S-ibuprofen [extracellular space] ⇌ 1-hydroxy S-ibuprofen [periplasm]

11. 1-OH-midazolam-glucuronide diffusion extracellular to periplasm (1HMDGLUCtex)
   1-OH-midazolam-glucuronide [extracellular space] ⇌ 1-OH-midazolam-glucuronide [periplasm]

12. Glucuronate transport in via proton symport 1-OH-midazolam-glucuronide, periplasmatic (1HMDGLUCt2pp)
   1-OH-midazolam-glucuronide [periplasm] + proton [periplasm] → 1-OH-midazolam-glucuronide [cytosol] + proton [cytosol]

13. beta-glucuronidase reaction product export 1-OH-midazolam, periplasmatic (1OHMDZtepp)
   1-OH-midazolam [cytosol] → 1-OH-midazolam [periplasm]

14. 1-OH-midazolam diffusion extracellular to periplasm (1OHMDZtex)
   1-OH-midazolam [extracellular space] ⇌ 1-OH-midazolam [periplasm]

15. 2-Dehydro-3-deoxy-D-gluconate diffusion extracellular to periplasm (2DDGLCNtex)
   2-Dehydro-3-deoxy-D-gluconate [extracellular space] ⇌ 2-Dehydro-3-deoxy-D-gluconate [periplasm]

16. 2-dehydro-3-deoxy-D-gluconate transport via proton symport, reversible, periplasmatic (DDGLCNt2rpp)
   2-Dehydro-3-deoxy-D-gluconate [periplasm] + proton [periplasm] ⇌ 2-Dehydro-3-deoxy-D-gluconate [cytosol] + proton [cytosol]

17. 2-Demethylmenaquinone 8 diffusion extracellular to periplasm (2DMMQ8tex)
   2-Demethylmenaquinone 8 [extracellular space] ⇌ 2-Demethylmenaquinone 8 [periplasm]

18. 2-Demethylmenaquinone 8 uptake via ABC transporter, periplasmatic (2DMMQ8abcpp)
   2-Demethylmenaquinone 8 [periplasm] + ATP [cytosol] + Water [cytosol] → 2-Demethylmenaquinone 8 [cytosol] + ADP [cytosol] + proton [cytosol] + hydrogenphosphate [cytosol]

19. 2-hydroxy-atorvastatin-acyl-glucuronide diffusion extracellular to periplasm (2HATVACIDGLUCtex)
   2-hydroxy-atorvastatin-acyl-glucuronide [extracellular space] ⇌ 2-hydroxy-atorvastatin-acyl-glucuronide [periplasm]

20. Glucuronate transport in via proton symport 2-hydroxy-atorvastatin-acyl-glucuronide, periplasmatic (2HATVACIDGLUCt2pp)
   2-hydroxy-atorvastatin-acyl-glucuronide [periplasm] + proton [periplasm] → 2-hydroxy-atorvastatin-acyl-glucuronide [cytosol] + proton [cytosol]

21. beta-glucuronidase reaction product export 2-hydroxy-atorvastatin-acid / ortho-hydroxy-atorvastatin acid, periplasmatic (2HATVACIDtepp)
   2-hydroxy-atorvastatin-acid / ortho-hydroxy-atorvastatin acid [cytosol] → 2-hydroxy-atorvastatin-acid / ortho-hydroxy-atorvastatin acid [periplasm]

22. 2-hydroxy-atorvastatin-acid / ortho-hydroxy-atorvastatin acid diffusion extracellular to periplasm (2HATVACIDtex)
   2-hydroxy-atorvastatin-acid / ortho-hydroxy-atorvastatin acid [extracellular space] ⇌ 2-hydroxy-atorvastatin-acid / ortho-hydroxy-atorvastatin acid [periplasm]

23. 2-hydroxy-atorvastatin-lactone-glucuronide diffusion extracellular to periplasm (2HATVLACGLUCtex)
   2-hydroxy-atorvastatin-lactone-glucuronide [extracellular space] ⇌ 2-hydroxy-atorvastatin-lactone-glucuronide [periplasm]

24. Glucuronate transport in via proton symport 2-hydroxy-atorvastatin-lactone-glucuronide, periplasmatic (2HATVLACGLUCt2pp)
   2-hydroxy-atorvastatin-lactone-glucuronide [periplasm] + proton [periplasm] → 2-hydroxy-atorvastatin-lactone-glucuronide [cytosol] + proton [cytosol]

25. beta-glucuronidase reaction product export 2-hydroxy-atorvastatin-lactone / ortho-hydroxy-atorvastatin lactone, periplasmatic (2HATVLACtepp)
   2-hydroxy-atorvastatin-lactone / ortho-hydroxy-atorvastatin lactone [cytosol] → 2-hydroxy-atorvastatin-lactone / ortho-hydroxy-atorvastatin lactone [periplasm]

26. 2-hydroxy-atorvastatin-lactone / ortho-hydroxy-atorvastatin lactone diffusion extracellular to periplasm (2HATVLACtex)
   2-hydroxy-atorvastatin-lactone / ortho-hydroxy-atorvastatin lactone [extracellular space] ⇌ 2-hydroxy-atorvastatin-lactone / ortho-hydroxy-atorvastatin lactone [periplasm]

27. 2-hydroxy S-ibuprofen-glucuronide diffusion extracellular to periplasm (2HIBUPGLU_Stex)
   2-hydroxy S-ibuprofen-glucuronide [extracellular space] ⇌ 2-hydroxy S-ibuprofen-glucuronide [periplasm]

28. Glucuronate transport in via proton symport (in),2-hydroxy S-ibuprofen-glucuronide, periplasmatic (2HIBUPGLU_St2pp)
   2-hydroxy S-ibuprofen-glucuronide [periplasm] + proton [periplasm] → 2-hydroxy S-ibuprofen-glucuronide [cytosol] + proton [cytosol]

29. beta-glucuronidase reaction product export,2-hydroxy-S-ibuprofen, periplasmatic (2HIBUP_Stepp)
   2-hydroxy-S-ibuprofen [cytosol] → 2-hydroxy-S-ibuprofen [periplasm]

30. 2-hydroxy-S-ibuprofen diffusion extracellular to periplasm (2HIBUP_Stex)
   2-hydroxy-S-ibuprofen [extracellular space] ⇌ 2-hydroxy-S-ibuprofen [periplasm]

31. 2-Hydroxyphenylacetate diffusion extracellular to periplasm (2HYOXPLACtex)
   2-Hydroxyphenylacetate [extracellular space] ⇌ 2-Hydroxyphenylacetate [periplasm]

32. 2-Hydroxyphenylacetate transport in via proton symport reversible, periplasmatic (2HYOXPLACt2rpp)
   2-Hydroxyphenylacetate [periplasm] + proton [periplasm] ⇌ 2-Hydroxyphenylacetate [cytosol] + proton [cytosol]

33. 2-Oxobutanoate diffusion extracellular to periplasm (2OBUTtex)
   2-Oxobutanoate [extracellular space] ⇌ 2-Oxobutanoate [periplasm]

34. 2-Oxobutanoate transport via proton symport, reversible, periplasmatic (2OBUTt2rpp)
   2-Oxobutanoate [periplasm] + proton [periplasm] ⇌ 2-Oxobutanoate [cytosol] + proton [cytosol]

35. 2-Hydroxy Carbamazepine Glucuronide diffusion extracellular to periplasm (2OH_CBZ_GLCtex)
   2-Hydroxy Carbamazepine Glucuronide [extracellular space] ⇌ 2-Hydroxy Carbamazepine Glucuronide [periplasm]

36. Glucuronate transport in via proton symport 2-Hydroxy Carbamazepine Glucuronide, periplasmatic (2OH_CBZ_GLCt2pp)
   2-Hydroxy Carbamazepine Glucuronide [periplasm] + proton [periplasm] → 2-Hydroxy Carbamazepine Glucuronide [cytosol] + proton [cytosol]

37. beta-glucuronidase reaction product export 2-Hydroxycarbamazepine, periplasmatic (2OH_CBZtepp)
   2-Hydroxycarbamazepine [cytosol] → 2-Hydroxycarbamazepine [periplasm]

38. 2-Hydroxycarbamazepine diffusion extracellular to periplasm (2OH_CBZtex)
   2-Hydroxycarbamazepine [extracellular space] ⇌ 2-Hydroxycarbamazepine [periplasm]

39. 2-Hydroxymetronidazole Glucuronide diffusion extracellular to periplasm (2OH_MTZ_GLCtex)
   2-Hydroxymetronidazole Glucuronide [extracellular space] ⇌ 2-Hydroxymetronidazole Glucuronide [periplasm]

40. Glucuronate transport in via proton symport 2-Hydroxymetronidazole Glucuronide, periplasmatic (2OH_MTZ_GLCt2pp)
   2-Hydroxymetronidazole Glucuronide [periplasm] + proton [periplasm] → 2-Hydroxymetronidazole Glucuronide [cytosol] + proton [cytosol]

41. beta-glucuronidase reaction product export 2-Hydroxymetronidazole, periplasmatic (2OH_MTZtepp)
   2-Hydroxymetronidazole [cytosol] → 2-Hydroxymetronidazole [periplasm]

42. 2-Hydroxymetronidazole diffusion extracellular to periplasm (2OH_MTZtex)
   2-Hydroxymetronidazole [extracellular space] ⇌ 2-Hydroxymetronidazole [periplasm]

43. (3,4-dihydroxyphenyl)acetate diffusion extracellular to periplasm (34DHPHAtex)
   (3,4-dihydroxyphenyl)acetate [extracellular space] ⇌ (3,4-dihydroxyphenyl)acetate [periplasm]

44. (3,4-dihydroxyphenyl)acetate transport in via proton symport reversible, periplasmatic (34DHPHAt2rpp)
   (3,4-dihydroxyphenyl)acetate [periplasm] + proton [periplasm] ⇌ (3,4-dihydroxyphenyl)acetate [cytosol] + proton [cytosol]

45. L-dopa diffusion extracellular to periplasm (34DHPHEtex)
   L-dopa [extracellular space] ⇌ L-dopa [periplasm]

46. L-Dopa/Dopamine antiport, periplasmatic (DOPA34DHPHEtpp)
   L-dopa [periplasm] + Dopamine [cytosol] ⇌ L-dopa [cytosol] + Dopamine [periplasm]

47. Dopamine diffusion extracellular to periplasm (DOPAtex)
   Dopamine [extracellular space] ⇌ Dopamine [periplasm]

48. 3-hydroxy S-ibuprofen-glucuronide diffusion extracellular to periplasm (3HIBUPGLU_Stex)
   3-hydroxy S-ibuprofen-glucuronide [extracellular space] ⇌ 3-hydroxy S-ibuprofen-glucuronide [periplasm]

49. Glucuronate transport in via proton symport (in),3-hydroxy S-ibuprofen-glucuronide, periplasmatic (3HIBUPGLU_St2pp)
   3-hydroxy S-ibuprofen-glucuronide [periplasm] + proton [periplasm] → 3-hydroxy S-ibuprofen-glucuronide [cytosol] + proton [cytosol]

50. beta-glucuronidase reaction product export,3-hydroxy S-ibuprofen, periplasmatic (3HIBUP_Stepp)
   3-hydroxy S-ibuprofen [cytosol] → 3-hydroxy S-ibuprofen [periplasm]

51. 3-hydroxy S-ibuprofen diffusion extracellular to periplasm (3HIBUP_Stex)
   3-hydroxy S-ibuprofen [extracellular space] ⇌ 3-hydroxy S-ibuprofen [periplasm]

52. 3-Hydroxyphenylacetate diffusion extracellular to periplasm (3HPHACtex)
   3-Hydroxyphenylacetate [extracellular space] ⇌ 3-Hydroxyphenylacetate [periplasm]

53. 3-Hydroxyphenylacetate transport in via proton symport reversible, periplasmatic (33HPHACt2rpp)
   3-Hydroxyphenylacetate [periplasm] + proton [periplasm] ⇌ 3-Hydroxyphenylacetate [cytosol] + proton [cytosol]

54. beta-glucuronidase reaction product export 3-methoxy-acetaminophen, periplasmatic (3MEACMPtepp)
   3-methoxy-acetaminophen [cytosol] → 3-methoxy-acetaminophen [periplasm]

55. 3-methoxy-acetaminophen diffusion extracellular to periplasm (3MEACMPtex)
   3-methoxy-acetaminophen [extracellular space] ⇌ 3-methoxy-acetaminophen [periplasm]

56. 3-Hydroxy Carbamazepine Glucuronide diffusion extracellular to periplasm (3OH_CBZ_GLCtex)
   3-Hydroxy Carbamazepine Glucuronide [extracellular space] ⇌ 3-Hydroxy Carbamazepine Glucuronide [periplasm]

57. Glucuronate transport in via proton symport 3-Hydroxy Carbamazepine Glucuronide, periplasmatic (3OH_CBZ_GLCt2pp)
   3-Hydroxy Carbamazepine Glucuronide [periplasm] + proton [periplasm] → 3-Hydroxy Carbamazepine Glucuronide [cytosol] + proton [cytosol]

58. beta-glucuronidase reaction product export 3-Hydroxycarbamazepine, periplasmatic (3OH_CBZtepp)
   3-Hydroxycarbamazepine [cytosol] → 3-Hydroxycarbamazepine [periplasm]

59. 3-Hydroxycarbamazepine diffusion extracellular to periplasm (3OH_CBZtex)
   3-Hydroxycarbamazepine [extracellular space] ⇌ 3-Hydroxycarbamazepine [periplasm]

60. 3-Hydroxydesloratadine Glucuronide diffusion extracellular to periplasm (3OH_DLOR_GLCtex)
   3-Hydroxydesloratadine Glucuronide [extracellular space] ⇌ 3-Hydroxydesloratadine Glucuronide [periplasm]

61. Glucuronate transport in via proton symport 3-Hydroxydesloratadine Glucuronide, periplasmatic (3OH_DLOR_GLCt2pp)
   3-Hydroxydesloratadine Glucuronide [periplasm] + proton [periplasm] → 3-Hydroxydesloratadine Glucuronide [cytosol] + proton [cytosol]

62. beta-glucuronidase reaction product export 3-Hydroxydesloratadine, periplasmatic (3OH_DLORtepp)
   3-Hydroxydesloratadine [cytosol] → 3-Hydroxydesloratadine [periplasm]

63. 3-Hydroxydesloratadine diffusion extracellular to periplasm (3OH_DLORtex)
   3-Hydroxydesloratadine [extracellular space] ⇌ 3-Hydroxydesloratadine [periplasm]

64. 3-Hydroxy N-Desethylamiodarone Glucuronide (3-Hydroxy_MDEA_Glc) (M15) diffusion extracellular to periplasm (3OH_MDEA_GLCtex)
   3-Hydroxy N-Desethylamiodarone Glucuronide (3-Hydroxy_MDEA_Glc) (M15) [extracellular space] ⇌ 3-Hydroxy N-Desethylamiodarone Glucuronide (3-Hydroxy_MDEA_Glc) (M15) [periplasm]

65. Glucuronate transport in via proton symport 3-Hydroxy N-Desethylamiodarone Glucuronide (3-Hydroxy_MDEA_Glc) (M15), periplasmatic (3OH_MDEA_GLCt2pp)
   3-Hydroxy N-Desethylamiodarone Glucuronide (3-Hydroxy_MDEA_Glc) (M15) [periplasm] + proton [periplasm] → 3-Hydroxy N-Desethylamiodarone Glucuronide (3-Hydroxy_MDEA_Glc) (M15) [cytosol] + proton [cytosol]

66. beta-glucuronidase reaction product export 3-Hydroxy N-Desethylamiodarone (3-Hydroxy_MDEA) (M8), periplasmatic (3OH_MDEAtepp)
   3-Hydroxy N-Desethylamiodarone (3-Hydroxy_MDEA) (M8) [cytosol] → 3-Hydroxy N-Desethylamiodarone (3-Hydroxy_MDEA) (M8) [periplasm]

67. 3-Hydroxy N-Desethylamiodarone (3-Hydroxy_MDEA) (M8) diffusion extracellular to periplasm (3OH_MDEAtex)
   3-Hydroxy N-Desethylamiodarone (3-Hydroxy_MDEA) (M8) [extracellular space] ⇌ 3-Hydroxy N-Desethylamiodarone (3-Hydroxy_MDEA) (M8) [periplasm]

68. 3-Hydroxymorphinan O-Glucuronide diffusion extracellular to periplasm (3OH_MXN_GLCtex)
   3-Hydroxymorphinan O-Glucuronide [extracellular space] ⇌ 3-Hydroxymorphinan O-Glucuronide [periplasm]

69. Glucuronate transport in via proton symport 3-Hydroxymorphinan O-Glucuronide, periplasmatic (3OH_MXN_GLCt2pp)
   3-Hydroxymorphinan O-Glucuronide [periplasm] + proton [periplasm] → 3-Hydroxymorphinan O-Glucuronide [cytosol] + proton [cytosol]

70. beta-glucuronidase reaction product export 3-Hydroxymorphinan, periplasmatic (3OH_MXNtepp)
   3-Hydroxymorphinan [cytosol] → 3-Hydroxymorphinan [periplasm]

71. 3-Hydroxymorphinan diffusion extracellular to periplasm (3OH_MXNtex)
   3-Hydroxymorphinan [extracellular space] ⇌ 3-Hydroxymorphinan [periplasm]

72. 4-Aminobutanoate diffusion extracellular to periplasm (4ABUTtex)
   4-Aminobutanoate [extracellular space] ⇌ 4-Aminobutanoate [periplasm]

73. 4-aminobutyrate reversible transport in via proton symport, irreversible, periplasmatic (ABUTt2pp)
   4-Aminobutanoate [periplasm] + proton [periplasm] → 4-Aminobutanoate [cytosol] + proton [cytosol]

74. 4-aminobutyrate/glutamate antiport, periplasmatic (GLUABUTt7pp)
   4-Aminobutanoate [cytosol] + L-glutamate [periplasm] ⇌ 4-Aminobutanoate [periplasm] + L-glutamate [cytosol]

75. 4-Aminobenzoate diffusion extracellular to periplasm (4ABZtex)
   4-Aminobenzoate [extracellular space] ⇌ 4-Aminobenzoate [periplasm]

76. 4-aminobenzoic acid transport via proton symport, periplasmatic (4ABZt2pp)
   4-Aminobenzoate [periplasm] + proton [periplasm] → 4-Aminobenzoate [cytosol] + proton [cytosol]

77. 4-Dehydroxytempol 1-O-Glucuronide diffusion extracellular to periplasm (4DH_TPNO_1GLCtex)
   4-Dehydroxytempol 1-O-Glucuronide [extracellular space] ⇌ 4-Dehydroxytempol 1-O-Glucuronide [periplasm]

78. Glucuronate transport in via proton symport 4-Dehydroxytempol 1-O-Glucuronide, periplasmatic (4DH_TPNO_1GLCt2pp)
   4-Dehydroxytempol 1-O-Glucuronide [periplasm] + proton [periplasm] → 4-Dehydroxytempol 1-O-Glucuronide [cytosol] + proton [cytosol]

79. beta-glucuronidase reaction product export 4-Dehydroxytempol, periplasmatic (4DH_TPNOtepp)
   4-Dehydroxytempol [cytosol] → 4-Dehydroxytempol [periplasm]

80. 4-Dehydroxytempol diffusion extracellular to periplasm (4DH_TPNOtex)
   4-Dehydroxytempol [extracellular space] ⇌ 4-Dehydroxytempol [periplasm]

81. 4-OH-midazolam-glucuronide diffusion extracellular to periplasm (4HMDGLUCtex)
   4-OH-midazolam-glucuronide [extracellular space] ⇌ 4-OH-midazolam-glucuronide [periplasm]

82. Glucuronate transport in via proton symport 4-OH-midazolam-glucuronide, periplasmatic (4HMDGLUCt2pp)
   4-OH-midazolam-glucuronide [periplasm] + proton [periplasm] → 4-OH-midazolam-glucuronide [cytosol] + proton [cytosol]

83. beta-glucuronidase reaction product export 4-OH-midazolam, periplasmatic (4OHMDZtepp)
   4-OH-midazolam [cytosol] → 4-OH-midazolam [periplasm]

84. 4-OH-midazolam diffusion extracellular to periplasm (4OHMDZtex)
   4-OH-midazolam [extracellular space] ⇌ 4-OH-midazolam [periplasm]

85. 4-Hydroxydiclofenac Glucuronide diffusion extracellular to periplasm (4OH_DCF_GLCtex)
   4-Hydroxydiclofenac Glucuronide [extracellular space] ⇌ 4-Hydroxydiclofenac Glucuronide [periplasm]

86. Glucuronate transport in via proton symport 4-Hydroxydiclofenac Glucuronide, periplasmatic (4OH_DCF_GLCt2pp)
   4-Hydroxydiclofenac Glucuronide [periplasm] + proton [periplasm] → 4-Hydroxydiclofenac Glucuronide [cytosol] + proton [cytosol]

87. beta-glucuronidase reaction product export 4-Hydroxydiclofenac, periplasmatic (4OH_DCFtepp)
   4-Hydroxydiclofenac [cytosol] → 4-Hydroxydiclofenac [periplasm]

88. 4-Hydroxydiclofenac diffusion extracellular to periplasm (4OH_DCFtex)
   4-Hydroxydiclofenac [extracellular space] ⇌ 4-Hydroxydiclofenac [periplasm]

89. 4-Hydroxybenzyl Ketoprofen Glucuronide diffusion extracellular to periplasm (4OH_KP_GLCtex)
   4-Hydroxybenzyl Ketoprofen Glucuronide [extracellular space] ⇌ 4-Hydroxybenzyl Ketoprofen Glucuronide [periplasm]

90. Glucuronate transport in via proton symport 4-Hydroxybenzyl Ketoprofen Glucuronide, periplasmatic (4OH_KP_GLCt2pp)
   4-Hydroxybenzyl Ketoprofen Glucuronide [periplasm] + proton [periplasm] → 4-Hydroxybenzyl Ketoprofen Glucuronide [cytosol] + proton [cytosol]

91. beta-glucuronidase reaction product export 4-Hydroxybenzyl Ketoprofen, periplasmatic (4OH_KPtepp)
   4-Hydroxybenzyl Ketoprofen [cytosol] → 4-Hydroxybenzyl Ketoprofen [periplasm]

92. 4-Hydroxybenzyl Ketoprofen diffusion extracellular to periplasm (4OH_KPtex)
   4-Hydroxybenzyl Ketoprofen [extracellular space] ⇌ 4-Hydroxybenzyl Ketoprofen [periplasm]

93. 4-Hydroxy Levamisole Glucuronide diffusion extracellular to periplasm (4OH_LEVOLE_GLCtex)
   4-Hydroxy Levamisole Glucuronide [extracellular space] ⇌ 4-Hydroxy Levamisole Glucuronide [periplasm]

94. Glucuronate transport in via proton symport 4-Hydroxy Levamisole Glucuronide, periplasmatic (4OH_LEVOLE_GLCt2pp)
   4-Hydroxy Levamisole Glucuronide [periplasm] + proton [periplasm] → 4-Hydroxy Levamisole Glucuronide [cytosol] + proton [cytosol]

95. beta-glucuronidase reaction product export 4-Hydroxy Levamisole (M1), periplasmatic (4OH_LEVOLEtepp)
   4-Hydroxy Levamisole (M1) [cytosol] → 4-Hydroxy Levamisole (M1) [periplasm]

96. 4-Hydroxy Levamisole (M1) diffusion extracellular to periplasm (4OH_LEVOLEtex)
   4-Hydroxy Levamisole (M1) [extracellular space] ⇌ 4-Hydroxy Levamisole (M1) [periplasm]

97. 4-Hydroxymethamphetamine Glucuronide diffusion extracellular to periplasm (4OH_METH_GLCtex)
   4-Hydroxymethamphetamine Glucuronide [extracellular space] ⇌ 4-Hydroxymethamphetamine Glucuronide [periplasm]

98. Glucuronate transport in via proton symport 4-Hydroxymethamphetamine Glucuronide, periplasmatic (4OH_METH_GLCt2pp)
   4-Hydroxymethamphetamine Glucuronide [periplasm] + proton [periplasm] → 4-Hydroxymethamphetamine Glucuronide [cytosol] + proton [cytosol]

99. beta-glucuronidase reaction product export 4-Hydroxymethamphetamine, periplasmatic (4OH_METHtepp)
   4-Hydroxymethamphetamine [cytosol] → 4-Hydroxymethamphetamine [periplasm]

100. 4-Hydroxymethamphetamine diffusion extracellular to periplasm (4OH_METHtex)
   4-Hydroxymethamphetamine [extracellular space] ⇌ 4-Hydroxymethamphetamine [periplasm]

101. 4-Hydroxypropranolol Glucuronide diffusion extracellular to periplasm (4OH_PROPL_GLCtex)
   4-Hydroxypropranolol Glucuronide [extracellular space] ⇌ 4-Hydroxypropranolol Glucuronide [periplasm]

102. Glucuronate transport in via proton symport 4-Hydroxypropranolol Glucuronide, periplasmatic (4OH_PROPL_GLCt2pp)
   4-Hydroxypropranolol Glucuronide [periplasm] + proton [periplasm] → 4-Hydroxypropranolol Glucuronide [cytosol] + proton [cytosol]

103. beta-glucuronidase reaction product export 4-Hydroxypropanolol, periplasmatic (4OH_PROPLtepp)
   4-Hydroxypropanolol [cytosol] → 4-Hydroxypropanolol [periplasm]

104. 4-Hydroxypropanolol diffusion extracellular to periplasm (4OH_PROPLtex)
   4-Hydroxypropanolol [extracellular space] ⇌ 4-Hydroxypropanolol [periplasm]

105. 4-Hydroxy Triazolam Glucuronide diffusion extracellular to periplasm (4OH_TRZ_GLCtex)
   4-Hydroxy Triazolam Glucuronide [extracellular space] ⇌ 4-Hydroxy Triazolam Glucuronide [periplasm]

106. Glucuronate transport in via proton symport 4-Hydroxy Triazolam Glucuronide, periplasmatic (4OH_TRZ_GLCt2pp)
   4-Hydroxy Triazolam Glucuronide [periplasm] + proton [periplasm] → 4-Hydroxy Triazolam Glucuronide [cytosol] + proton [cytosol]

107. beta-glucuronidase reaction product export 4-Hydroxytriazolam, periplasmatic (4OH_TRZtepp)
   4-Hydroxytriazolam [cytosol] → 4-Hydroxytriazolam [periplasm]

108. 4-Hydroxytriazolam diffusion extracellular to periplasm (4OH_TRZtex)
   4-Hydroxytriazolam [extracellular space] ⇌ 4-Hydroxytriazolam [periplasm]

109. 4-Hydroxyvoriconazole Glucuronide diffusion extracellular to periplasm (4OH_VCZ_GLCtex)
   4-Hydroxyvoriconazole Glucuronide [extracellular space] ⇌ 4-Hydroxyvoriconazole Glucuronide [periplasm]

110. Glucuronate transport in via proton symport 4-Hydroxyvoriconazole Glucuronide, periplasmatic (4OH_VCZ_GLCt2pp)
   4-Hydroxyvoriconazole Glucuronide [periplasm] + proton [periplasm] → 4-Hydroxyvoriconazole Glucuronide [cytosol] + proton [cytosol]

111. beta-glucuronidase reaction product export 4-Hydroxyvoriconazole, periplasmatic (4OH_VCZtepp)
   4-Hydroxyvoriconazole [cytosol] → 4-Hydroxyvoriconazole [periplasm]

112. 4-Hydroxyvoriconazole diffusion extracellular to periplasm (4OH_VCZtex)
   4-Hydroxyvoriconazole [extracellular space] ⇌ 4-Hydroxyvoriconazole [periplasm]

113. 5-aminosalicylic acid (Mesalamine) diffusion extracellular to periplasm (5ASAtex)
   5-Aminosalicylic Acid (Mesalamine) [extracellular space] ⇌ 5-Aminosalicylic Acid (Mesalamine) [periplasm]

114. 5-aminosalicylic acid permease, periplasmatic (5ASAppp)
   5-Aminosalicylic Acid (Mesalamine) [periplasm] ⇌ 5-Aminosalicylic Acid (Mesalamine) [cytosol]

115. 5-Fluorouracil diffusion extracellular to periplasm (5FURAtex)
   5-Fluorouracil [extracellular space] ⇌ 5-Fluorouracil [periplasm]

116. 5-Fluorouracil transport via Faciliated Diffusion, periplasmatic (5FURAtpp)
   5-Fluorouracil [periplasm] ⇌ 5-Fluorouracil [cytosol]

117. 5-Methyltetrahydrofolate diffusion extracellular to periplasm (5MTHFtex)
   5-Methyltetrahydrofolate [extracellular space] ⇌ 5-Methyltetrahydrofolate [periplasm]

118. 5-hydroxy-fluvastatin-glucuronide diffusion extracellular to periplasm (5OHFVSGLUtex)
   5-hydroxy-fluvastatin-glucuronide [extracellular space] ⇌ 5-hydroxy-fluvastatin-glucuronide [periplasm]

119. Glucuronate transport in via proton symport 5-hydroxy-fluvastatin-glucuronide, periplasmatic (5OHFVSGLUt2pp)
   5-hydroxy-fluvastatin-glucuronide [periplasm] + proton [periplasm] → 5-hydroxy-fluvastatin-glucuronide [cytosol] + proton [cytosol]

120. beta-glucuronidase reaction product export 5-hydroxy-fluvastatin, periplasmatic (5OHFVStepp)
   5-hydroxy-fluvastatin [cytosol] → 5-hydroxy-fluvastatin [periplasm]

121. 5-hydroxy-fluvastatin diffusion extracellular to periplasm (5OHFVStex)
   5-hydroxy-fluvastatin [extracellular space] ⇌ 5-hydroxy-fluvastatin [periplasm]

122. 5-Hydroxy-Sulfapyridine-O-Glucuronide diffusion extracellular to periplasm (5OH_SULFP_GLCtex)
   5-Hydroxy-Sulfapyridine-O-Glucuronide [extracellular space] ⇌ 5-Hydroxy-Sulfapyridine-O-Glucuronide [periplasm]

123. Glucuronate transport in via proton symport 5-Hydroxy-Sulfapyridine-O-Glucuronide, periplasmatic (5OH_SULFP_GLCt2pp)
   5-Hydroxy-Sulfapyridine-O-Glucuronide [periplasm] + proton [periplasm] → 5-Hydroxy-Sulfapyridine-O-Glucuronide [cytosol] + proton [cytosol]

124. beta-glucuronidase reaction product export 5-Hydroxy-Sulfapyridine, periplasmatic (5OH_SULFPtepp)
   5-Hydroxy-Sulfapyridine [cytosol] → 5-Hydroxy-Sulfapyridine [periplasm]

125. 5-Hydroxy-Sulfapyridine diffusion extracellular to periplasm (5OH_SULFPtex)
   5-Hydroxy-Sulfapyridine [extracellular space] ⇌ 5-Hydroxy-Sulfapyridine [periplasm]

126. 6-beta-OH-gliclazide-glucuronide diffusion extracellular to periplasm (6BHGLZGLCtex)
   6-beta-OH-gliclazide-glucuronide [extracellular space] ⇌ 6-beta-OH-gliclazide-glucuronide [periplasm]

127. Glucuronate transport in via proton symport 6-beta-OH-gliclazide-glucuronide, periplasmatic (6BHGLZGLCt2pp)
   6-beta-OH-gliclazide-glucuronide [periplasm] + proton [periplasm] → 6-beta-OH-gliclazide-glucuronide [cytosol] + proton [cytosol]

128. beta-glucuronidase reaction product export 6-beta-OH-gliclazide, periplasmatic (6BHGLZtepp)
   6-beta-OH-gliclazide [cytosol] → 6-beta-OH-gliclazide [periplasm]

129. 6-beta-OH-gliclazide diffusion extracellular to periplasm (6BHGLZtex)
   6-beta-OH-gliclazide [extracellular space] ⇌ 6-beta-OH-gliclazide [periplasm]

130. 6-hydroxy-fluvastatin-glucuronide diffusion extracellular to periplasm (6OHFVSGLUtex)
   6-hydroxy-fluvastatin-glucuronide [extracellular space] ⇌ 6-hydroxy-fluvastatin-glucuronide [periplasm]

131. Glucuronate transport in via proton symport 6-hydroxy-fluvastatin-glucuronide, periplasmatic (6OHFVSGLUt2pp)
   6-hydroxy-fluvastatin-glucuronide [periplasm] + proton [periplasm] → 6-hydroxy-fluvastatin-glucuronide [cytosol] + proton [cytosol]

132. beta-glucuronidase reaction product export 6-hydroxy-fluvastatin, periplasmatic (6OHFVStepp)
   6-hydroxy-fluvastatin [cytosol] → 6-hydroxy-fluvastatin [periplasm]

133. 6-hydroxy-fluvastatin diffusion extracellular to periplasm (6OHFVStex)
   6-hydroxy-fluvastatin [extracellular space] ⇌ 6-hydroxy-fluvastatin [periplasm]

134. 7-Aminoclonazepam diffusion extracellular to periplasm (7A_CZPtex)
   7-Aminoclonazepam [extracellular space] ⇌ 7-Aminoclonazepam [periplasm]

135. 7-beta-OH-gliclazide-glucuronide diffusion extracellular to periplasm (7BHGLZGLCtex)
   7-beta-OH-gliclazide-glucuronide [extracellular space] ⇌ 7-beta-OH-gliclazide-glucuronide [periplasm]

136. Glucuronate transport in via proton symport (in),7-beta-OH-gliclazide-glucuronide, periplasmatic (7BHGLZGLCt2pp)
   7-beta-OH-gliclazide-glucuronide [periplasm] + proton [periplasm] → 7-beta-OH-gliclazide-glucuronide [cytosol] + proton [cytosol]

137. beta-glucuronidase reaction product export,7-beta-OH-gliclazide, periplasmatic (7BHGLZtepp)
   7-beta-OH-gliclazide [cytosol] → 7-beta-OH-gliclazide [periplasm]

138. 7-beta-OH-gliclazide diffusion extracellular to periplasm (7BHGLZtex)
   7-beta-OH-gliclazide [extracellular space] ⇌ 7-beta-OH-gliclazide [periplasm]

139. 7-Dehydrochenodeoxycholate diffusion extracellular to periplasm (7DHCDCHOLtex)
   7-Dehydrochenodeoxycholate [extracellular space] ⇌ 7-Dehydrochenodeoxycholate [periplasm]

140. 3alpha,12alpha-Dihydroxy-7-oxo-5beta-cholanate diffusion extracellular to periplasm (7OCHOLATEtex)
   3alpha,12alpha-Dihydroxy-7-oxo-5beta-cholanate [extracellular space] ⇌ 3alpha,12alpha-Dihydroxy-7-oxo-5beta-cholanate [periplasm]

141. Bile acid transport, 7-Dehydrocholate, periplasmatic (BIACt4pp)
   3alpha,12alpha-Dihydroxy-7-oxo-5beta-cholanate [periplasm] + proton [periplasm] ⇌ 3alpha,12alpha-Dihydroxy-7-oxo-5beta-cholanate [cytosol] + proton [cytosol]

142. 7-hydroxy-Efavirenz Glucuronide diffusion extracellular to periplasm (7OH_EFV_GLCtex)
   7-hydroxy-Efavirenz Glucuronide [extracellular space] ⇌ 7-hydroxy-Efavirenz Glucuronide [periplasm]

143. Glucuronate transport in via proton symport 7-hydroxy-Efavirenz Glucuronide, periplasmatic (7OH_EFV_GLCt2pp)
   7-hydroxy-Efavirenz Glucuronide [periplasm] + proton [periplasm] → 7-hydroxy-Efavirenz Glucuronide [cytosol] + proton [cytosol]

144. beta-glucuronidase reaction product export 7-hydroxy-Efavirenz, periplasmatic (7OH_EFVtepp)
   7-hydroxy-Efavirenz [cytosol] → 7-hydroxy-Efavirenz [periplasm]

145. 7-hydroxy-Efavirenz diffusion extracellular to periplasm (7OH_EFVtex)
   7-hydroxy-Efavirenz [extracellular space] ⇌ 7-hydroxy-Efavirenz [periplasm]

146. 8,14-Dihydroxyefavirenz Glucuronide diffusion extracellular to periplasm (814DIOH_EFV_GLCtex)
   8,14-Dihydroxyefavirenz Glucuronide [extracellular space] ⇌ 8,14-Dihydroxyefavirenz Glucuronide [periplasm]

147. Glucuronate transport in via proton symport 8 14-Dihydroxyefavirenz Glucuronide, periplasmatic (814DIOH_EFV_GLCt2pp)
   8,14-Dihydroxyefavirenz Glucuronide [periplasm] + proton [periplasm] → 8,14-Dihydroxyefavirenz Glucuronide [cytosol] + proton [cytosol]

148. beta-glucuronidase reaction product export 8 14-Dihydroxyefavirenz, periplasmatic (814DIOH_EFVtepp)
   8,14-Dihydroxyefavirenz [cytosol] → 8,14-Dihydroxyefavirenz [periplasm]

149. 8,14-Dihydroxyefavirenz diffusion extracellular to periplasm (814DIOH_EFVtex)
   8,14-Dihydroxyefavirenz [extracellular space] ⇌ 8,14-Dihydroxyefavirenz [periplasm]

150. 8-hydroxy-Efavirenz Glucuronide diffusion extracellular to periplasm (8OH_EFV_GLCtex)
   8-hydroxy-Efavirenz Glucuronide [extracellular space] ⇌ 8-hydroxy-Efavirenz Glucuronide [periplasm]

151. Glucuronate transport in via proton symport 8-hydroxy-Efavirenz Glucuronide, periplasmatic (8OH_EFV_GLCt2pp)
   8-hydroxy-Efavirenz Glucuronide [periplasm] + proton [periplasm] → 8-hydroxy-Efavirenz Glucuronide [cytosol] + proton [cytosol]

152. beta-glucuronidase reaction product export 8-hydroxy-Efavirenz, periplasmatic (8OH_EFVtepp)
   8-hydroxy-Efavirenz [cytosol] → 8-hydroxy-Efavirenz [periplasm]

153. 8-hydroxy-Efavirenz diffusion extracellular to periplasm (8OH_EFVtex)
   8-hydroxy-Efavirenz [extracellular space] ⇌ 8-hydroxy-Efavirenz [periplasm]

154. N-Acetyl-5-Aminosalicylic Acid permease, periplasmatic (AC5ASAppp)
   N-Acetyl-5-Aminosalicylic Acid [cytosol] ⇌ N-Acetyl-5-Aminosalicylic Acid [periplasm]

155. N-Acetyl-5-Aminosalicylic Acid diffusion extracellular to periplasm (AC5ASAtex)
   N-Acetyl-5-Aminosalicylic Acid [extracellular space] ⇌ N-Acetyl-5-Aminosalicylic Acid [periplasm]

156. acetaldehyde diffusion extracellular to periplasm (ACALDtex)
   Acetaldehyde [extracellular space] ⇌ Acetaldehyde [periplasm]

157. Acetaldehyde Reversible Transport, periplasmatic (ACALDtpp)
   Acetaldehyde [periplasm] ⇌ Acetaldehyde [cytosol]

158. N-acetyl-D-glucosamine diffusion extracellular to periplasm (ACGAMtex)
   N-acetyl-D-glucosamine [extracellular space] ⇌ N-acetyl-D-glucosamine [periplasm]

159. N-Acetyl-D-glucosamine transport via PEP:Pyr PTS, periplasmatic (ACGAptspp)
   N-acetyl-D-glucosamine [periplasm] + Phosphoenolpyruvate [cytosol] → N-acetyl-D-glucosamine 6-phosphate(2-) [cytosol] + Pyruvate [cytosol]

160. N-Acetylisoniazid permease, periplasmatic (ACISNZDppp)
   N-Acetylisoniazid [cytosol] ⇌ N-Acetylisoniazid [periplasm]

161. N-Acetylisoniazid diffusion extracellular to periplasm (ACISNZDtex)
   N-Acetylisoniazid [extracellular space] ⇌ N-Acetylisoniazid [periplasm]

162. Acetaminophen glucuronide diffusion extracellular to periplasm (ACMPGLUtex)
   Acetaminophen glucuronide [extracellular space] ⇌ Acetaminophen glucuronide [periplasm]

163. Glucuronate transport in via proton symport Acetaminophen glucuronide, periplasmatic (ACMPGLUt2pp)
   Acetaminophen glucuronide [periplasm] + proton [periplasm] → Acetaminophen glucuronide [cytosol] + proton [cytosol]

164. Acetaminophen Glucuronide diffusion extracellular to periplasm (ACMP_GLCtex)
   Acetaminophen Glucuronide [extracellular space] ⇌ Acetaminophen Glucuronide [periplasm]

165. Glucuronate transport in via proton symport Acetaminophen Glucuronide, periplasmatic (ACMP_GLCt2pp)
   Acetaminophen Glucuronide [periplasm] + proton [periplasm] → Acetaminophen Glucuronide [cytosol] + proton [cytosol]

166. beta-glucuronidase reaction product export Acetaminophen, periplasmatic (ACMPtepp)
   acetaminophen/ paracetamol [cytosol] → acetaminophen/ paracetamol [periplasm]

167. acetaminophen/ paracetamol diffusion extracellular to periplasm (ACMPtex)
   acetaminophen/ paracetamol [extracellular space] ⇌ acetaminophen/ paracetamol [periplasm]

168. Acetyl 4-Aminobenzoylglycine Glucuronide diffusion extracellular to periplasm (AC_AMN_B_GLY_GLCtex)
   Acetyl 4-Aminobenzoylglycine Glucuronide [extracellular space] ⇌ Acetyl 4-Aminobenzoylglycine Glucuronide [periplasm]

169. Glucuronate transport in via proton symport Acetyl 4-Aminobenzoylglycine Glucuronide, periplasmatic (AC_AMN_B_GLY_GLCt2pp)
   Acetyl 4-Aminobenzoylglycine Glucuronide [periplasm] + proton [periplasm] → Acetyl 4-Aminobenzoylglycine Glucuronide [cytosol] + proton [cytosol]

170. beta-glucuronidase reaction product export Acetyl 4-Aminobenzoylglycine, periplasmatic (AC_AMN_B_GLYtepp)
   Acetyl 4-Aminobenzoylglycine [cytosol] → Acetyl 4-Aminobenzoylglycine [periplasm]

171. Acetyl 4-Aminobenzoylglycine diffusion extracellular to periplasm (AC_AMN_B_GLYtex)
   Acetyl 4-Aminobenzoylglycine [extracellular space] ⇌ Acetyl 4-Aminobenzoylglycine [periplasm]

172. acetate diffusion extracellular to periplasm (ACtex)
   Acetate [extracellular space] ⇌ Acetate [periplasm]

173. acetate transporter, periplasmatic (ACtrpp)
   Acetate [periplasm] ⇌ Acetate [cytosol]

174. Adenosine diffusion extracellular to periplasm (ADNtex)
   Adenosine [extracellular space] ⇌ Adenosine [periplasm]

175. Adenosine Transport Cnt3, periplasmatic (ADNCNT3tcpp)
   Adenosine [periplasm] + proton [periplasm] ⇌ Adenosine [cytosol] + proton [cytosol]

176. Adenosylcobalamin diffusion extracellular to periplasm (ADOCBLtex)
   Adenosylcobalamin [extracellular space] ⇌ Adenosylcobalamin [periplasm]

177. Adenosylcobalamin transport via ABC system, periplasmatic (ADOCBLabcpp)
   Adenosylcobalamin [periplasm] + ATP [cytosol] + Water [cytosol] → Adenosylcobalamin [cytosol] + ADP [cytosol] + proton [cytosol] + hydrogenphosphate [cytosol]